One subsystem of bin69.mdl (vicru93/Community-scale-metabolic-modelling-in-AD), a genome-scale metabolic model of an organism or community that the file does not name: 7 reactions and 16 genes.
The model file names no subsystems; reactions are grouped by the subsystem or pathway that their identifiers have in BiGG, VMH, KEGG or MetaCyc, so a group may be only a fragment of its pathway.

1. Lactose galactohydrolase, EC 3.2.1.108, 3.2.1.23
   H2O + LACT <=> D-Glucose + Galactose  (cytosol)
   Genes: bin69.fa_assembly.RAST.CDS.1756 and bin69.fa_assembly.RAST.CDS.1286 and bin69.fa_assembly.RAST.CDS.1756_mRNA and bin69.fa_assembly.RAST.CDS.1286_mRNA

2. Amylomaltase (maltohexaose), EC 2.4.1.25
   Maltose + Maltohexaose <=> D-Glucose + Maltoheptaose  (cytosol)
   Genes: bin69.fa_assembly.RAST.CDS.476_mRNA and bin69.fa_assembly.RAST.CDS.476 and bin69.fa_assembly.RAST.CDS.1338 and bin69.fa_assembly.RAST.CDS.1338_mRNA

3. D-mannose-6-phosphate aldose-ketose-isomerase, EC 5.3.1.8
   D-mannose-6-phosphate <=> D-fructose-6-phosphate  (cytosol)
   Genes: bin69.fa_assembly.RAST.CDS.1312_mRNA and bin69.fa_assembly.RAST.CDS.1312

4. Glycerone phosphate phosphohydrolase (alkaline optimum), EC 3.1.3.2, 3.1.3.1
   H2O + Glycerone-phosphate => Phosphate + Glycerone  (cytosol)
   Genes: bin69.fa_assembly.RAST.CDS.1666_mRNA and bin69.fa_assembly.RAST.CDS.1666 and bin69.fa_assembly.RAST.CDS.155 and bin69.fa_assembly.RAST.CDS.155_mRNA

5. Maltodextrin phosphorylase (maltohexaose)
   Phosphate + Maltohexaose <=> Glucose-1-phosphate + Maltopentaose  (cytosol)
   Genes: bin69.fa_assembly.RAST.CDS.759_mRNA and bin69.fa_assembly.RAST.CDS.759

6. Maltodextrin phosphorylase (maltopentaose)
   Phosphate + Maltopentaose <=> Glucose-1-phosphate + Maltotetraose  (cytosol)
   Genes: bin69.fa_assembly.RAST.CDS.759_mRNA and bin69.fa_assembly.RAST.CDS.759

7. UDP-N-acetyl-D-glucosamine pyrophosphohydrolase (periplasm), EC 3.6.1.45
   N-Acetyl-D-glucosamine1-phosphate + 2 H+ + UMP => H2O + UDP-N-acetylglucosamine  (cytosol)

Genes: bin69.fa_assembly.RAST.CDS.1756, bin69.fa_assembly.RAST.CDS.1286, bin69.fa_assembly.RAST.CDS.1756_mRNA, bin69.fa_assembly.RAST.CDS.1286_mRNA, bin69.fa_assembly.RAST.CDS.759_mRNA, bin69.fa_assembly.RAST.CDS.759, bin69.fa_assembly.RAST.CDS.1312_mRNA, bin69.fa_assembly.RAST.CDS.1312, bin69.fa_assembly.RAST.CDS.1666_mRNA, bin69.fa_assembly.RAST.CDS.1666, bin69.fa_assembly.RAST.CDS.155, bin69.fa_assembly.RAST.CDS.155_mRNA, bin69.fa_assembly.RAST.CDS.476_mRNA, bin69.fa_assembly.RAST.CDS.476, bin69.fa_assembly.RAST.CDS.1338, bin69.fa_assembly.RAST.CDS.1338_mRNA

Subsystem: Alternate Carbon Metabolism